P_putida_iJP962 (ankueken/SCC): Reactions with no subsystem (part 8 of 15)
Organism: an organism or community that the file does not name
3667 reactions and 905 genes.

reaction | equation | compartment | EC | gene rule | PMID
IR09641_k2: (3R)-3-Hydroxybutanoyl-[acyl-carrier protein]:NADP+ oxidoreductase_k2 | Enzyme_GPR_418_complex -> NADP+ + (R)-3-Hydroxybutanoyl-[acyl-carrier protein] + Enzyme_GPR_418 | several | - | PP1914 or PP0581 or PP2783 | -
Enzyme_GPR_504_Import_Export | Enzyme_GPR_504 -> | several | - | unknown gene | -
IR09701_k1_rev: cis-9-hexadecenoyl-[acyl-carrier protein]:malonyl-[acyl-carrier-protein] C-acyltransferase_k1 | Enzyme_GPR_504_complex -> cis-9-hexadecenoyl-acp + Malonyl-[acyl-carrier protein] + H+ + Enzyme_GPR_504 | several | - | PP4175 | -
IR09701_k2: cis-9-hexadecenoyl-[acyl-carrier protein]:malonyl-[acyl-carrier-protein] C-acyltransferase_k2 | Enzyme_GPR_504_complex -> CO2 + acyl carrier protein + cis-3-oxo-oxadec-11-enoyl-ACP + Enzyme_GPR_504 | several | - | PP4175 | -
IR09689_k1_rev: cis-3-Decenoyl-[acyl-carrier protein]:malonyl-[acyl-carrier-protein] C-acyltransferase_k1 | Enzyme_GPR_504_complex -> Malonyl-[acyl-carrier protein] + cis-3-Decenoyl-[acyl-carrier protein] + H+ + Enzyme_GPR_504 | several | - | PP4175 | -
IR09689_k2: cis-3-Decenoyl-[acyl-carrier protein]:malonyl-[acyl-carrier-protein] C-acyltransferase_k2 | Enzyme_GPR_504_complex -> cis-3-oxo-dodec-5-enoyl-ACP + CO2 + acyl carrier protein + Enzyme_GPR_504 | several | - | PP4175 | -
Enzyme_GPR_149_Import_Export | Enzyme_GPR_149 -> | several | - | unknown gene | -
IR09638_k2: Decanoyl-[acyl-carrier protein]:malonyl-CoA C-acyltransferase(decarboxylating, oxoacyl- and enoyl-reducing and thioester-hydrolysing)_k2 | Enzyme_GPR_149_complex -> Decanoyl-[acyl-carrier protein] + NAD+ + Enzyme_GPR_149 | several | - | Empty_grRule_16 | -
Enzyme_GPR_417_Import_Export | Enzyme_GPR_417 -> | several | - | unknown gene | -
Enzyme_GPR_488_Import_Export | Enzyme_GPR_488 -> | several | - | unknown gene | -
IR04315_k2: Acyl-[acyl-carrier-protein]:malonyl-[acyl-carrier-protein] C-acyltransferase (decarboxylating)_k2 | Enzyme_GPR_488_complex -> Acetoacetyl-ACP + CO2 + acyl carrier protein + Enzyme_GPR_488 | several | - | PP3787 or PP4379 or PP4545 | -
Enzyme_GPR_349_Import_Export | Enzyme_GPR_349 -> | several | - | unknown gene | -
IR09927_k2: alginate o-acetyltransferase_k2 | Enzyme_GPR_349_complex -> Acetylated Alginate + acyl carrier protein + Enzyme_GPR_349 | several | - | PP1280 or PP1279 or PP1278 | -
IR09913_k1: Alginate production outer membrane protein_k1 | Acetylated Alginate + Enzyme_GPR_351 -> Enzyme_GPR_351_complex | several | - | PP1284 | -
IR09913_k1_rev: Alginate production outer membrane protein_k1 | Enzyme_GPR_351_complex -> Acetylated Alginate + Enzyme_GPR_351 | several | - | PP1284 | -
Enzyme_GPR_351_Import_Export | Enzyme_GPR_351 -> | several | - | unknown gene | -
IR09913_k2: Alginate production outer membrane protein_k2 | Enzyme_GPR_351_complex -> Acetylated Alginate[e] + Enzyme_GPR_351 | several | - | PP1284 | -
EX_EC9489_k1: EX EC9489_k1 | Acetylated Alginate[e] + Enzyme_GPR_238 -> Enzyme_GPR_238_complex | several | - | Empty_grRule_97 | -
EX_EC9489_k1_rev: EX EC9489_k1 | Enzyme_GPR_238_complex -> Acetylated Alginate[e] + Enzyme_GPR_238 | several | - | Empty_grRule_97 | -
EX_EC9489_k2_rev: EX EC9489_k2 | Enzyme_GPR_238 -> Enzyme_GPR_238_complex | several | - | Empty_grRule_97 | -
EX_EC9489_k2: EX EC9489_k2 | Enzyme_GPR_238_complex -> Enzyme_GPR_238 | several | - | Empty_grRule_97 | -
Enzyme_GPR_238_Import_Export | Enzyme_GPR_238 -> | several | - | unknown gene | -
Enzyme_GPR_406_Import_Export | Enzyme_GPR_406 -> | several | - | unknown gene | -
IR00548_k2: GDPmannose 4,6-hydro-lyase_k2 | Enzyme_GPR_406_complex -> H2O + GDP-4-dehydro-6-deoxy-D-mannose + Enzyme_GPR_406 | several | - | PP1799 | -
RR01967_k2_rev: GDP-6-deoxy-D-mannose:NADP+ 4-oxidoreductase_k2 | NADPH + H+ + GDP-4-dehydro-6-deoxy-D-mannose + Enzyme_GPR_407 -> Enzyme_GPR_407_complex | several | - | PP1800 | -
RR01967_k1_rev: GDP-6-deoxy-D-mannose:NADP+ 4-oxidoreductase_k1 | Enzyme_GPR_407_complex -> GDP-6-deoxy-D-mannose + NADP+ + Enzyme_GPR_407 | several | - | PP1800 | -
RR01967_k1: GDP-6-deoxy-D-mannose:NADP+ 4-oxidoreductase_k1 | GDP-6-deoxy-D-mannose + NADP+ + Enzyme_GPR_407 -> Enzyme_GPR_407_complex | several | - | PP1800 | -
RR01967_k2: GDP-6-deoxy-D-mannose:NADP+ 4-oxidoreductase_k2 | Enzyme_GPR_407_complex -> NADPH + H+ + GDP-4-dehydro-6-deoxy-D-mannose + Enzyme_GPR_407 | several | - | PP1800 | -
Enzyme_GPR_407_Import_Export | Enzyme_GPR_407 -> | several | - | unknown gene | -
IR10344_k1: GDP-D-rhamnose:Rha-(alpha1,4)-N-acetylglucosamine pyrophosphorylundecaprenol rhamnotransferase_k1 | Rha-(alpha1,4)-N-acetylglucosamine pyrophosphorylundecaprenol + GDP-6-deoxy-D-mannose + Enzyme_GPR_405 -> Enzyme_GPR_405_complex | several | - | PP1780 | -
IR10344_k1_rev: GDP-D-rhamnose:Rha-(alpha1,4)-N-acetylglucosamine pyrophosphorylundecaprenol rhamnotransferase_k1 | Enzyme_GPR_405_complex -> Rha-(alpha1,4)-N-acetylglucosamine pyrophosphorylundecaprenol + GDP-6-deoxy-D-mannose + Enzyme_GPR_405 | several | - | PP1780 | -
IR10345_k1: GDP-D-rhamnose:Rha(alpha1,3)-Rha-(alpha1,4)-N-acetylglucosamine pyrophosphorylundecaprenol rhamnotransferase_k1 | Rha-(alpha1,2)-Rha-(alpha1,4)-N-acetylglucosamine pyrophosphorylundecaprenol + GDP-6-deoxy-D-mannose + Enzyme_GPR_408 -> Enzyme_GPR_408_complex | several | - | PP1801 | -
IR10345_k1_rev: GDP-D-rhamnose:Rha(alpha1,3)-Rha-(alpha1,4)-N-acetylglucosamine pyrophosphorylundecaprenol rhamnotransferase_k1 | Enzyme_GPR_408_complex -> Rha-(alpha1,2)-Rha-(alpha1,4)-N-acetylglucosamine pyrophosphorylundecaprenol + GDP-6-deoxy-D-mannose + Enzyme_GPR_408 | several | - | PP1801 | -
IR10343_k1: GDP=D-rhamnose:GlcNac-pyrophosphorylundecaprenol rhamnotransferase_k1 | N-Acetyl-D-glucosaminyldiphosphoundecaprenol + GDP-6-deoxy-D-mannose + Enzyme_GPR_409 -> Enzyme_GPR_409_complex | several | - | PP1802 | -
IR10343_k1_rev: GDP=D-rhamnose:GlcNac-pyrophosphorylundecaprenol rhamnotransferase_k1 | Enzyme_GPR_409_complex -> N-Acetyl-D-glucosaminyldiphosphoundecaprenol + GDP-6-deoxy-D-mannose + Enzyme_GPR_409 | several | - | PP1802 | -
Enzyme_GPR_409_Import_Export | Enzyme_GPR_409 -> | several | - | unknown gene | -
IR10343_k2: GDP=D-rhamnose:GlcNac-pyrophosphorylundecaprenol rhamnotransferase_k2 | Enzyme_GPR_409_complex -> GDP + Rha-(alpha1,4)-N-acetylglucosamine pyrophosphorylundecaprenol + H+ + Enzyme_GPR_409 | several | - | PP1802 | -
Enzyme_GPR_408_Import_Export | Enzyme_GPR_408 -> | several | - | unknown gene | -
IR10345_k2: GDP-D-rhamnose:Rha(alpha1,3)-Rha-(alpha1,4)-N-acetylglucosamine pyrophosphorylundecaprenol rhamnotransferase_k2 | Enzyme_GPR_408_complex -> GDP + Rha(alpha1,3)-Rha-(alpha1,2)-Rha-(alpha1,4)-N-acetylglucosamine pyrophosphorylundecaprenol + H+ + Enzyme_GPR_408 | several | - | PP1801 | -
IR10346_k1: Pseudomonas Common O polysaccharide detachment_k1 | H2O + Rha(alpha1,3)-Rha-(alpha1,2)-Rha-(alpha1,4)-N-acetylglucosamine pyrophosphorylundecaprenol + Enzyme_GPR_159 -> Enzyme_GPR_159_complex | several | - | Empty_grRule_25 | -
IR10346_k1_rev: Pseudomonas Common O polysaccharide detachment_k1 | Enzyme_GPR_159_complex -> H2O + Rha(alpha1,3)-Rha-(alpha1,2)-Rha-(alpha1,4)-N-acetylglucosamine pyrophosphorylundecaprenol + Enzyme_GPR_159 | several | - | Empty_grRule_25 | -
Enzyme_GPR_159_Import_Export | Enzyme_GPR_159 -> | several | - | unknown gene | -
IR10346_k2: Pseudomonas Common O polysaccharide detachment_k2 | Enzyme_GPR_159_complex -> N-Acetyl-D-glucosaminyldiphosphoundecaprenol + Pseudomonas Common O Polysaccharide + Enzyme_GPR_159 | several | - | Empty_grRule_25 | -
IR10347_k1: Pseudomonas Common O polysaccharide transport by ABC system_k1 | H2O + ATP + Pseudomonas Common O Polysaccharide + Enzyme_GPR_404 -> Enzyme_GPR_404_complex | several | - | PP1779 and PP1778 | -
IR10347_k1_rev: Pseudomonas Common O polysaccharide transport by ABC system_k1 | Enzyme_GPR_404_complex -> H2O + ATP + Pseudomonas Common O Polysaccharide + Enzyme_GPR_404 | several | - | PP1779 and PP1778 | -
Enzyme_GPR_404_Import_Export | Enzyme_GPR_404 -> | several | - | unknown gene | -
IR10347_k2: Pseudomonas Common O polysaccharide transport by ABC system_k2 | Enzyme_GPR_404_complex -> Pseudomonas Common O Polysaccharide[e] + ADP + Orthophosphate + H+ + Enzyme_GPR_404 | several | - | PP1779 and PP1778 | -
IR10365_k1: Pseudomonas putida common antigen assembly_k1 | Pseudomonas Common O Polysaccharide[e] + Pseudomonas LPS core precursor 9 + KDO2-lipidA[e] + Enzyme_GPR_551 -> Enzyme_GPR_551_complex | several | - | PP4936 | -
IR10365_k1_rev: Pseudomonas putida common antigen assembly_k1 | Enzyme_GPR_551_complex -> Pseudomonas Common O Polysaccharide[e] + Pseudomonas LPS core precursor 9 + KDO2-lipidA[e] + Enzyme_GPR_551 | several | - | PP4936 | -
EX_EC9581_k1: EX EC9581_k1 | Pseudomonas LPS core precursor 9 + KDO2-lipidA[e] + Enzyme_GPR_218 -> Enzyme_GPR_218_complex | several | - | Empty_grRule_79 | -
EX_EC9581_k1_rev: EX EC9581_k1 | Enzyme_GPR_218_complex -> Pseudomonas LPS core precursor 9 + KDO2-lipidA[e] + Enzyme_GPR_218 | several | - | Empty_grRule_79 | -
EX_EC9581_k2_rev: EX EC9581_k2 | Enzyme_GPR_218 -> Enzyme_GPR_218_complex | several | - | Empty_grRule_79 | -
EX_EC9581_k2: EX EC9581_k2 | Enzyme_GPR_218_complex -> Enzyme_GPR_218 | several | - | Empty_grRule_79 | -
Enzyme_GPR_218_Import_Export | Enzyme_GPR_218 -> | several | - | unknown gene | -
EX_EC9587_k1: EX EC9587_k1 | Pseudomonas Common O Polysaccharide[e] + Enzyme_GPR_239 -> Enzyme_GPR_239_complex | several | - | Empty_grRule_98 | -
EX_EC9587_k1_rev: EX EC9587_k1 | Enzyme_GPR_239_complex -> Pseudomonas Common O Polysaccharide[e] + Enzyme_GPR_239 | several | - | Empty_grRule_98 | -
EX_EC9587_k2_rev: EX EC9587_k2 | Enzyme_GPR_239 -> Enzyme_GPR_239_complex | several | - | Empty_grRule_98 | -
EX_EC9587_k2: EX EC9587_k2 | Enzyme_GPR_239_complex -> Enzyme_GPR_239 | several | - | Empty_grRule_98 | -
Enzyme_GPR_239_Import_Export | Enzyme_GPR_239 -> | several | - | unknown gene | -
Enzyme_GPR_551_Import_Export | Enzyme_GPR_551 -> | several | - | unknown gene | -
IR10365_k2: Pseudomonas putida common antigen assembly_k2 | Enzyme_GPR_551_complex -> H2O[e] + Pseudomonas putida LPS - common antigen[e] + Enzyme_GPR_551 | several | - | PP4936 | -
RR08674_k1: H2O transport via diffusion_k1 | H2O[e] + Enzyme_GPR_148 -> Enzyme_GPR_148_complex | several | - | Empty_grRule_15 | -
RR08674_k1_rev: H2O transport via diffusion_k1 | Enzyme_GPR_148_complex -> H2O[e] + Enzyme_GPR_148 | several | - | Empty_grRule_15 | -
IR09305_k1: Gluconolactonase_k1 | 1,5-Gluconolactone[e] + H2O[e] + Enzyme_GPR_187 -> Enzyme_GPR_187_complex | several | - | Empty_grRule_50 | -
IR09305_k1_rev: Gluconolactonase_k1 | Enzyme_GPR_187_complex -> 1,5-Gluconolactone[e] + H2O[e] + Enzyme_GPR_187 | several | - | Empty_grRule_50 | -
EX_EC0001_k1: EX EC0001_k1 | H2O[e] + Enzyme_GPR_210 -> Enzyme_GPR_210_complex | several | - | Empty_grRule_71 | -
EX_EC0001_k1_rev: EX EC0001_k1 | Enzyme_GPR_210_complex -> H2O[e] + Enzyme_GPR_210 | several | - | Empty_grRule_71 | -
EX_EC0001_k2_rev: EX EC0001_k2 | Enzyme_GPR_210 -> Enzyme_GPR_210_complex | several | - | Empty_grRule_71 | -
EX_EC0001_k2: EX EC0001_k2 | Enzyme_GPR_210_complex -> Enzyme_GPR_210 | several | - | Empty_grRule_71 | -
Enzyme_GPR_210_Import_Export | Enzyme_GPR_210 -> | several | - | unknown gene | -
EX_EC1683_k1: EX EC1683_k1 | 1,5-Gluconolactone[e] + Enzyme_GPR_130 -> Enzyme_GPR_130_complex | several | - | Empty_grRule_109 | -
EX_EC1683_k1_rev: EX EC1683_k1 | Enzyme_GPR_130_complex -> 1,5-Gluconolactone[e] + Enzyme_GPR_130 | several | - | Empty_grRule_109 | -
EX_EC1683_k2_rev: EX EC1683_k2 | Enzyme_GPR_130 -> Enzyme_GPR_130_complex | several | - | Empty_grRule_109 | -
EX_EC1683_k2: EX EC1683_k2 | Enzyme_GPR_130_complex -> Enzyme_GPR_130 | several | - | Empty_grRule_109 | -
Enzyme_GPR_130_Import_Export | Enzyme_GPR_130 -> | several | - | unknown gene | -
Enzyme_GPR_187_Import_Export | Enzyme_GPR_187 -> | several | - | unknown gene | -
IR09305_k2: Gluconolactonase_k2 | Enzyme_GPR_187_complex -> D-Gluconic acid[e] + H+[e] + Enzyme_GPR_187 | several | - | Empty_grRule_50 | -
EX_EC0214_k1: EX EC0214_k1 | D-Gluconic acid[e] + Enzyme_GPR_204 -> Enzyme_GPR_204_complex | several | - | Empty_grRule_66 | -
EX_EC0214_k1_rev: EX EC0214_k1 | Enzyme_GPR_204_complex -> D-Gluconic acid[e] + Enzyme_GPR_204 | several | - | Empty_grRule_66 | -
EX_EC0214_k2_rev: EX EC0214_k2 | Enzyme_GPR_204 -> Enzyme_GPR_204_complex | several | - | Empty_grRule_66 | -
EX_EC0214_k2: EX EC0214_k2 | Enzyme_GPR_204_complex -> Enzyme_GPR_204 | several | - | Empty_grRule_66 | -
Enzyme_GPR_204_Import_Export | Enzyme_GPR_204 -> | several | - | unknown gene | -
RR08674_k2_rev: H2O transport via diffusion_k2 | H2O + Enzyme_GPR_148 -> Enzyme_GPR_148_complex | several | - | Empty_grRule_15 | -
RR08674_k2: H2O transport via diffusion_k2 | Enzyme_GPR_148_complex -> H2O + Enzyme_GPR_148 | several | - | Empty_grRule_15 | -
Enzyme_GPR_148_Import_Export | Enzyme_GPR_148 -> | several | - | unknown gene | -
EX_EC9598_k1: EX EC9598_k1 | Pseudomonas putida LPS - common antigen[e] + Enzyme_GPR_124 -> Enzyme_GPR_124_complex | several | - | Empty_grRule_103 | -
EX_EC9598_k1_rev: EX EC9598_k1 | Enzyme_GPR_124_complex -> Pseudomonas putida LPS - common antigen[e] + Enzyme_GPR_124 | several | - | Empty_grRule_103 | -
EX_EC9598_k2_rev: EX EC9598_k2 | Enzyme_GPR_124 -> Enzyme_GPR_124_complex | several | - | Empty_grRule_103 | -
EX_EC9598_k2: EX EC9598_k2 | Enzyme_GPR_124_complex -> Enzyme_GPR_124 | several | - | Empty_grRule_103 | -
Enzyme_GPR_124_Import_Export | Enzyme_GPR_124 -> | several | - | unknown gene | -
Enzyme_GPR_405_Import_Export | Enzyme_GPR_405 -> | several | - | unknown gene | -
IR10344_k2: GDP-D-rhamnose:Rha-(alpha1,4)-N-acetylglucosamine pyrophosphorylundecaprenol rhamnotransferase_k2 | Enzyme_GPR_405_complex -> GDP + Rha-(alpha1,2)-Rha-(alpha1,4)-N-acetylglucosamine pyrophosphorylundecaprenol + H+ + Enzyme_GPR_405 | several | - | PP1780 | -
Enzyme_GPR_403_Import_Export | Enzyme_GPR_403 -> | several | - | unknown gene | -
Enzyme_GPR_348_Import_Export | Enzyme_GPR_348 -> | several | - | unknown gene | -
IR00547_k2: GTP:alpha-D-mannose-1-phosphate guanylyltransferase_k2 | Enzyme_GPR_348_complex -> Pyrophosphate + GDPmannose + Enzyme_GPR_348 | several | - | PP1277 | -
Enzyme_GPR_439_Import_Export | Enzyme_GPR_439 -> | several | - | unknown gene | -
RR03769_k1: Sedoheptulose-7-phosphate:D-glyceraldehyde-3-phosphateglycolaldehyde transferase_k1 | D-Glyceraldehyde 3-phosphate + Sedoheptulose 7-phosphate + Enzyme_GPR_559 -> Enzyme_GPR_559_complex | several | - | PP4965 | -
RR03769_k2: Sedoheptulose-7-phosphate:D-glyceraldehyde-3-phosphateglycolaldehyde transferase_k2 | Enzyme_GPR_559_complex -> D-Ribose 5-phosphate + D-Xylulose 5-phosphate + Enzyme_GPR_559 | several | - | PP4965 | -
IR09375_k1: 3,4 Dihydroxy-2-butanone-4-phosphate synthase_k1 | D-Ribose 5-phosphate + Enzyme_GPR_285 -> Enzyme_GPR_285_complex | several | - | PP0516 or PP3813 or PP0530 | -
IR09375_k1_rev: 3,4 Dihydroxy-2-butanone-4-phosphate synthase_k1 | Enzyme_GPR_285_complex -> D-Ribose 5-phosphate + Enzyme_GPR_285 | several | - | PP0516 or PP3813 or PP0530 | -
Enzyme_GPR_285_Import_Export | Enzyme_GPR_285 -> | several | - | unknown gene | -
IR09375_k2: 3,4 Dihydroxy-2-butanone-4-phosphate synthase_k2 | Enzyme_GPR_285_complex -> 3,4-dihydroxy-2-butanone 4-phosphate + Formate + H+ + Enzyme_GPR_285 | several | - | PP0516 or PP3813 or PP0530 | -
IR04298_k1: riboflavin synthase_k1 | 3,4-dihydroxy-2-butanone 4-phosphate + 4-(1-D-Ribitylamino)-5-amino-2,6-dihydroxypyrimidine + Enzyme_GPR_286 -> Enzyme_GPR_286_complex | several | - | PP0517 | -
IR04298_k1_rev: riboflavin synthase_k1 | Enzyme_GPR_286_complex -> 3,4-dihydroxy-2-butanone 4-phosphate + 4-(1-D-Ribitylamino)-5-amino-2,6-dihydroxypyrimidine + Enzyme_GPR_286 | several | - | PP0517 | -
Enzyme_GPR_286_Import_Export | Enzyme_GPR_286 -> | several | - | unknown gene | -
IR04298_k2: riboflavin synthase_k2 | Enzyme_GPR_286_complex -> 2 H2O + Orthophosphate + 6,7-Dimethyl-8-(1-D-ribityl)lumazine + Enzyme_GPR_286 | several | - | PP0517 | -
IR00048_k1: 6,7-Dimethyl-8-(1-D-ribityl)lumazine:6,7-dimethyl-8-(1-D-ribityl)lumazine 2,3-butanediyltransferase_k1 | 2 6,7-Dimethyl-8-(1-D-ribityl)lumazine + Enzyme_GPR_284 -> Enzyme_GPR_284_complex | several | - | PP0515 or PP2916 | -
IR00048_k1_rev: 6,7-Dimethyl-8-(1-D-ribityl)lumazine:6,7-dimethyl-8-(1-D-ribityl)lumazine 2,3-butanediyltransferase_k1 | Enzyme_GPR_284_complex -> 2 6,7-Dimethyl-8-(1-D-ribityl)lumazine + Enzyme_GPR_284 | several | - | PP0515 or PP2916 | -
Enzyme_GPR_284_Import_Export | Enzyme_GPR_284 -> | several | - | unknown gene | -
IR00048_k2: 6,7-Dimethyl-8-(1-D-ribityl)lumazine:6,7-dimethyl-8-(1-D-ribityl)lumazine 2,3-butanediyltransferase_k2 | Enzyme_GPR_284_complex -> Riboflavin + 4-(1-D-Ribitylamino)-5-amino-2,6-dihydroxypyrimidine + Enzyme_GPR_284 | several | - | PP0515 or PP2916 | -
IR00293_k1: ATP:riboflavin 5'-phosphotransferase_k1 | Riboflavin + ATP + Enzyme_GPR_293 -> Enzyme_GPR_293_complex | several | - | PP0602 | -
IR00293_k1_rev: ATP:riboflavin 5'-phosphotransferase_k1 | Enzyme_GPR_293_complex -> Riboflavin + ATP + Enzyme_GPR_293 | several | - | PP0602 | -
IR00114_k1: ATP:FMN adenylyltransferase_k1 | FMN + H+ + ATP + Enzyme_GPR_293 -> Enzyme_GPR_293_complex | several | - | PP0602 | -
IR00293_k2: ATP:riboflavin 5'-phosphotransferase_k2 | Enzyme_GPR_293_complex -> FMN + ADP + H+ + Enzyme_GPR_293 | several | - | PP0602 | -
Enzyme_GPR_293_Import_Export | Enzyme_GPR_293 -> | several | - | unknown gene | -
IR00114_k1_rev: ATP:FMN adenylyltransferase_k1 | Enzyme_GPR_293_complex -> FMN + H+ + ATP + Enzyme_GPR_293 | several | - | PP0602 | -
IR00114_k2: ATP:FMN adenylyltransferase_k2 | Enzyme_GPR_293_complex -> FAD + Pyrophosphate + Enzyme_GPR_293 | several | - | PP0602 | -
Enzyme_GPR_559_Import_Export | Enzyme_GPR_559 -> | several | - | unknown gene | -
IR00683_k1: D-Glyceraldehyde 3-phosphate:NADP+ oxidoreductase_k1 | H2O + D-Glyceraldehyde 3-phosphate + NADP+ + Enzyme_GPR_297 -> Enzyme_GPR_297_complex | several | - | PP0665 and PP3443 | -
IR00683_k1_rev: D-Glyceraldehyde 3-phosphate:NADP+ oxidoreductase_k1 | Enzyme_GPR_297_complex -> H2O + D-Glyceraldehyde 3-phosphate + NADP+ + Enzyme_GPR_297 | several | - | PP0665 and PP3443 | -
Enzyme_GPR_297_Import_Export | Enzyme_GPR_297 -> | several | - | unknown gene | -
IR00683_k2: D-Glyceraldehyde 3-phosphate:NADP+ oxidoreductase_k2 | Enzyme_GPR_297_complex -> 3-Phospho-D-glycerate + NADPH + 2 H+ + Enzyme_GPR_297 | several | - | PP0665 and PP3443 | -
RR03675_k1: ATP:3-phospho-D-glycerate 1-phosphotransferase_k1 | 3-Phospho-D-glycerate + ATP + Enzyme_GPR_558 -> Enzyme_GPR_558_complex | several | - | PP4963 | -
RR03675_k1_rev: ATP:3-phospho-D-glycerate 1-phosphotransferase_k1 | Enzyme_GPR_558_complex -> 3-Phospho-D-glycerate + ATP + Enzyme_GPR_558 | several | - | PP4963 | -
RR03681_k2_rev: 2-Phospho-D-glycerate 2,3-phosphomutase_k2 | 3-Phospho-D-glycerate + Enzyme_GPR_568 -> Enzyme_GPR_568_complex | several | - | PP5056 | -
RR03681_k2: 2-Phospho-D-glycerate 2,3-phosphomutase_k2 | Enzyme_GPR_568_complex -> 3-Phospho-D-glycerate + Enzyme_GPR_568 | several | - | PP5056 | -
RR03676_k1: 3-Phospho-D-glycerate:NAD+ 2-oxidoreductase_k1 | 3-Phospho-D-glycerate + NAD+ + Enzyme_GPR_581 -> Enzyme_GPR_581_complex | several | - | PP5155 | -
RR03676_k1_rev: 3-Phospho-D-glycerate:NAD+ 2-oxidoreductase_k1 | Enzyme_GPR_581_complex -> 3-Phospho-D-glycerate + NAD+ + Enzyme_GPR_581 | several | - | PP5155 | -
RR03676_k2_rev: 3-Phospho-D-glycerate:NAD+ 2-oxidoreductase_k2 | H+ + 3-Phosphonooxypyruvate + NADH + Enzyme_GPR_581 -> Enzyme_GPR_581_complex | several | - | PP5155 | -
RR03676_k2: 3-Phospho-D-glycerate:NAD+ 2-oxidoreductase_k2 | Enzyme_GPR_581_complex -> H+ + 3-Phosphonooxypyruvate + NADH + Enzyme_GPR_581 | several | - | PP5155 | -
Enzyme_GPR_581_Import_Export | Enzyme_GPR_581 -> | several | - | unknown gene | -
Enzyme_GPR_568_Import_Export | Enzyme_GPR_568 -> | several | - | unknown gene | -
RR03675_k2_rev: ATP:3-phospho-D-glycerate 1-phosphotransferase_k2 | ADP + 1,3-Bisphospho-D-glycerate + Enzyme_GPR_558 -> Enzyme_GPR_558_complex | several | - | PP4963 | -
RR03675_k2: ATP:3-phospho-D-glycerate 1-phosphotransferase_k2 | Enzyme_GPR_558_complex -> ADP + 1,3-Bisphospho-D-glycerate + Enzyme_GPR_558 | several | - | PP4963 | -
RR00685_k2_rev: D-Glyceraldehyde-3-phosphate:NAD+ oxidoreductase(phosphorylating)_k2 | 1,3-Bisphospho-D-glycerate + H+ + NADH + Enzyme_GPR_327 -> Enzyme_GPR_327_complex | several | - | PP1009 | -
RR00685_k2: D-Glyceraldehyde-3-phosphate:NAD+ oxidoreductase(phosphorylating)_k2 | Enzyme_GPR_327_complex -> 1,3-Bisphospho-D-glycerate + H+ + NADH + Enzyme_GPR_327 | several | - | PP1009 | -
Enzyme_GPR_327_Import_Export | Enzyme_GPR_327 -> | several | - | unknown gene | -
Enzyme_GPR_558_Import_Export | Enzyme_GPR_558 -> | several | - | unknown gene | -
RR03031_k1: Sedoheptulose 7-phosphate >=< D-Glycero-D-manno-heptose 7-phosphate_k1 | Sedoheptulose 7-phosphate + Enzyme_GPR_358 -> Enzyme_GPR_358_complex | several | - | PP1323 | -
RR03031_k1_rev: Sedoheptulose 7-phosphate >=< D-Glycero-D-manno-heptose 7-phosphate_k1 | Enzyme_GPR_358_complex -> Sedoheptulose 7-phosphate + Enzyme_GPR_358 | several | - | PP1323 | -
RR03031_k2_rev: Sedoheptulose 7-phosphate >=< D-Glycero-D-manno-heptose 7-phosphate_k2 | D-Glycero-D-manno-heptose 7-phosphate + Enzyme_GPR_358 -> Enzyme_GPR_358_complex | several | - | PP1323 | -
RR03031_k2: Sedoheptulose 7-phosphate >=< D-Glycero-D-manno-heptose 7-phosphate_k2 | Enzyme_GPR_358_complex -> D-Glycero-D-manno-heptose 7-phosphate + Enzyme_GPR_358 | several | - | PP1323 | -
IR03032_k1: ATP + D-Glycero-D-manno-heptose 7-phosphate >=< ADP +D-Glycero-D-manno-heptose 1,7-bisphosphate_k1 | D-Glycero-D-manno-heptose 7-phosphate + ATP + Enzyme_GPR_550 -> Enzyme_GPR_550_complex | several | - | PP4934 | -
IR03030_k1_rev: ATP + D-Glycero-D-manno-heptose 1-phosphate >=< Pyrophosphate +ADP-D-glycero-D-manno-heptose_k1 | Enzyme_GPR_550_complex -> D-Glycero-D-manno-heptose 1-phosphate + H+ + ATP + Enzyme_GPR_550 | several | - | PP4934 | -
IR03030_k1: ATP + D-Glycero-D-manno-heptose 1-phosphate >=< Pyrophosphate +ADP-D-glycero-D-manno-heptose_k1 | D-Glycero-D-manno-heptose 1-phosphate + H+ + ATP + Enzyme_GPR_550 -> Enzyme_GPR_550_complex | several | - | PP4934 | -
IR03030_k2: ATP + D-Glycero-D-manno-heptose 1-phosphate >=< Pyrophosphate +ADP-D-glycero-D-manno-heptose_k2 | Enzyme_GPR_550_complex -> Pyrophosphate + ADP-D-glycero-D-manno-heptose + Enzyme_GPR_550 | several | - | PP4934 | -
IR02664_k1: ADP-D-glycero-D-manno-heptose 6-epimerase_k1 | ADP-D-glycero-D-manno-heptose + Enzyme_GPR_174 -> Enzyme_GPR_174_complex | several | - | Empty_grRule_39 | -
IR02664_k1_rev: ADP-D-glycero-D-manno-heptose 6-epimerase_k1 | Enzyme_GPR_174_complex -> ADP-D-glycero-D-manno-heptose + Enzyme_GPR_174 | several | - | Empty_grRule_39 | -
Enzyme_GPR_174_Import_Export | Enzyme_GPR_174 -> | several | - | unknown gene | -
IR02664_k2: ADP-D-glycero-D-manno-heptose 6-epimerase_k2 | Enzyme_GPR_174_complex -> ADP-L-glycero-D-manno-heptose + Enzyme_GPR_174 | several | - | Empty_grRule_39 | -
Enzyme_GPR_550_Import_Export | Enzyme_GPR_550 -> | several | - | unknown gene | -
IR03032_k1_rev: ATP + D-Glycero-D-manno-heptose 7-phosphate >=< ADP +D-Glycero-D-manno-heptose 1,7-bisphosphate_k1 | Enzyme_GPR_550_complex -> D-Glycero-D-manno-heptose 7-phosphate + ATP + Enzyme_GPR_550 | several | - | PP4934 | -
IR03032_k2: ATP + D-Glycero-D-manno-heptose 7-phosphate >=< ADP +D-Glycero-D-manno-heptose 1,7-bisphosphate_k2 | Enzyme_GPR_550_complex -> ADP + H+ + D-Glycero-D-manno-heptose 1,7-bisphosphate + Enzyme_GPR_550 | several | - | PP4934 | -
IR03033_k1: D-Glycero-D-manno-heptose 1,7-bisphosphate + H2O >=<D-Glycero-D-manno-heptose 1-phosphate + Orthophosphate_k1 | H2O + D-Glycero-D-manno-heptose 1,7-bisphosphate + Enzyme_GPR_242 -> Enzyme_GPR_242_complex | several | - | PP0059 | -
IR03033_k1_rev: D-Glycero-D-manno-heptose 1,7-bisphosphate + H2O >=<D-Glycero-D-manno-heptose 1-phosphate + Orthophosphate_k1 | Enzyme_GPR_242_complex -> H2O + D-Glycero-D-manno-heptose 1,7-bisphosphate + Enzyme_GPR_242 | several | - | PP0059 | -
Enzyme_GPR_242_Import_Export | Enzyme_GPR_242 -> | several | - | unknown gene | -
IR03033_k2: D-Glycero-D-manno-heptose 1,7-bisphosphate + H2O >=<D-Glycero-D-manno-heptose 1-phosphate + Orthophosphate_k2 | Enzyme_GPR_242_complex -> D-Glycero-D-manno-heptose 1-phosphate + Orthophosphate + Enzyme_GPR_242 | several | - | PP0059 | -
Enzyme_GPR_358_Import_Export | Enzyme_GPR_358 -> | several | - | unknown gene | -
Enzyme_GPR_47_Import_Export | Enzyme_GPR_47 -> | several | - | unknown gene | -
IR01017_k2: Phosphoenolpyruvate:D-erythrose-4-phosphateC-(1-carboxyvinyl)transferase (phosphate hydrolysing,2-carboxy-2-oxoethyl-forming)_k2 | Enzyme_GPR_47_complex -> Orthophosphate + 2-Dehydro-3-deoxy-D-arabino-heptonate 7-phosphate + Enzyme_GPR_47 | several | - | (PP1866) or (PP2324) or (PP3080) | -
IR01746_k1: 2-Dehydro-3-deoxy-D-arabino-heptonate 7-phosphate phosphate-lyase(cyclyzing)_k1 | 2-Dehydro-3-deoxy-D-arabino-heptonate 7-phosphate + Enzyme_GPR_570 -> Enzyme_GPR_570_complex | several | - | PP5078 | -
IR01746_k1_rev: 2-Dehydro-3-deoxy-D-arabino-heptonate 7-phosphate phosphate-lyase(cyclyzing)_k1 | Enzyme_GPR_570_complex -> 2-Dehydro-3-deoxy-D-arabino-heptonate 7-phosphate + Enzyme_GPR_570 | several | - | PP5078 | -
Enzyme_GPR_570_Import_Export | Enzyme_GPR_570 -> | several | - | unknown gene | -
IR01746_k2: 2-Dehydro-3-deoxy-D-arabino-heptonate 7-phosphate phosphate-lyase(cyclyzing)_k2 | Enzyme_GPR_570_complex -> 3-Dehydroquinate + Orthophosphate + Enzyme_GPR_570 | several | - | PP5078 | -
RR01747_k1: 3-Dehydroquinate hydro-lyase_k1 | 3-Dehydroquinate + Enzyme_GPR_66 -> Enzyme_GPR_66_complex | several | - | (PP2407) or (PP3003) or (PP0560) | -
RR01747_k1_rev: 3-Dehydroquinate hydro-lyase_k1 | Enzyme_GPR_66_complex -> 3-Dehydroquinate + Enzyme_GPR_66 | several | - | (PP2407) or (PP3003) or (PP0560) | -
RR01747_k2_rev: 3-Dehydroquinate hydro-lyase_k2 | H2O + 3-Dehydroshikimate + Enzyme_GPR_66 -> Enzyme_GPR_66_complex | several | - | (PP2407) or (PP3003) or (PP0560) | -
RR01747_k2: 3-Dehydroquinate hydro-lyase_k2 | Enzyme_GPR_66_complex -> H2O + 3-Dehydroshikimate + Enzyme_GPR_66 | several | - | (PP2407) or (PP3003) or (PP0560) | -
RR03757_k1: 3-Dehydroshikimate hydro-lyase_k1 | 3-Dehydroshikimate + Enzyme_GPR_66 -> Enzyme_GPR_66_complex | several | - | (PP2407) or (PP3003) or (PP0560) | -
RR03757_k1_rev: 3-Dehydroshikimate hydro-lyase_k1 | Enzyme_GPR_66_complex -> 3-Dehydroshikimate + Enzyme_GPR_66 | several | - | (PP2407) or (PP3003) or (PP0560) | -
RR01358_k2_rev: Shikimate:NADP+ 5-oxidoreductase_k2 | NADPH + H+ + 3-Dehydroshikimate + Enzyme_GPR_246 -> Enzyme_GPR_246_complex | several | - | PP0074 or PP2406 or PP3002 or PP3768 | -
RR01358_k1_rev: Shikimate:NADP+ 5-oxidoreductase_k1 | Enzyme_GPR_246_complex -> Shikimate + NADP+ + Enzyme_GPR_246 | several | - | PP0074 or PP2406 or PP3002 or PP3768 | -
RR01358_k1: Shikimate:NADP+ 5-oxidoreductase_k1 | Shikimate + NADP+ + Enzyme_GPR_246 -> Enzyme_GPR_246_complex | several | - | PP0074 or PP2406 or PP3002 or PP3768 | -
RR01358_k2: Shikimate:NADP+ 5-oxidoreductase_k2 | Enzyme_GPR_246_complex -> NADPH + H+ + 3-Dehydroshikimate + Enzyme_GPR_246 | several | - | PP0074 or PP2406 or PP3002 or PP3768 | -
Enzyme_GPR_246_Import_Export | Enzyme_GPR_246 -> | several | - | unknown gene | -
IR01357_k1: ATP:shikimate 3-phosphotransferase_k1 | Shikimate + ATP + Enzyme_GPR_571 -> Enzyme_GPR_571_complex | several | - | PP5079 | -
IR01357_k1_rev: ATP:shikimate 3-phosphotransferase_k1 | Enzyme_GPR_571_complex -> Shikimate + ATP + Enzyme_GPR_571 | several | - | PP5079 | -
Enzyme_GPR_571_Import_Export | Enzyme_GPR_571 -> | several | - | unknown gene | -
IR01357_k2: ATP:shikimate 3-phosphotransferase_k2 | Enzyme_GPR_571_complex -> ADP + Shikimate 3-phosphate + H+ + Enzyme_GPR_571 | several | - | PP5079 | -
RR03757_k2_rev: 3-Dehydroshikimate hydro-lyase_k2 | 3,4-Dihydroxybenzoate + H2O + Enzyme_GPR_66 -> Enzyme_GPR_66_complex | several | - | (PP2407) or (PP3003) or (PP0560) | -
RR03757_k2: 3-Dehydroshikimate hydro-lyase_k2 | Enzyme_GPR_66_complex -> 3,4-Dihydroxybenzoate + H2O + Enzyme_GPR_66 | several | - | (PP2407) or (PP3003) or (PP0560) | -
IR03761_k1: Protocatechuate:oxygen 3,4-oxidoreductase (decyclizing)_k1 | 3,4-Dihydroxybenzoate + Oxygen + Enzyme_GPR_104 -> Enzyme_GPR_104_complex | several | - | PP4656 and PP4655 | -
IR03761_k1_rev: Protocatechuate:oxygen 3,4-oxidoreductase (decyclizing)_k1 | Enzyme_GPR_104_complex -> 3,4-Dihydroxybenzoate + Oxygen + Enzyme_GPR_104 | several | - | PP4656 and PP4655 | -
Enzyme_GPR_104_Import_Export | Enzyme_GPR_104 -> | several | - | unknown gene | -
IR03761_k2: Protocatechuate:oxygen 3,4-oxidoreductase (decyclizing)_k2 | Enzyme_GPR_104_complex -> 3-Carboxy-cis,cis-muconate + 2 H+ + Enzyme_GPR_104 | several | - | PP4656 and PP4655 | -
RR01898_k2_rev: 2-Carboxy-2,5-dihydro-5-oxofuran-2-acetate lyase (decyclizing)_k2 | 3-Carboxy-cis,cis-muconate + H+ + Enzyme_GPR_369 -> Enzyme_GPR_369_complex | several | - | PP1379 | -
RR01898_k1_rev: 2-Carboxy-2,5-dihydro-5-oxofuran-2-acetate lyase (decyclizing)_k1 | Enzyme_GPR_369_complex -> 2-Carboxy-2,5-dihydro-5-oxofuran-2-acetate + Enzyme_GPR_369 | several | - | PP1379 | -
RR02006_k1: 4-Carboxymuconolactone carboxy-lyase_k1 | 2-Carboxy-2,5-dihydro-5-oxofuran-2-acetate + H+ + Enzyme_GPR_38 -> Enzyme_GPR_38_complex | several | - | (PP1381) or (PP3648) | -
RR02006_k1_rev: 4-Carboxymuconolactone carboxy-lyase_k1 | Enzyme_GPR_38_complex -> 2-Carboxy-2,5-dihydro-5-oxofuran-2-acetate + H+ + Enzyme_GPR_38 | several | - | (PP1381) or (PP3648) | -
RR01898_k1: 2-Carboxy-2,5-dihydro-5-oxofuran-2-acetate lyase (decyclizing)_k1 | 2-Carboxy-2,5-dihydro-5-oxofuran-2-acetate + Enzyme_GPR_369 -> Enzyme_GPR_369_complex | several | - | PP1379 | -
RR01898_k2: 2-Carboxy-2,5-dihydro-5-oxofuran-2-acetate lyase (decyclizing)_k2 | Enzyme_GPR_369_complex -> 3-Carboxy-cis,cis-muconate + H+ + Enzyme_GPR_369 | several | - | PP1379 | -
Enzyme_GPR_369_Import_Export | Enzyme_GPR_369 -> | several | - | unknown gene | -
RR02006_k2_rev: 4-Carboxymuconolactone carboxy-lyase_k2 | CO2 + 2-Oxo-2,3-dihydrofuran-5-acetate + Enzyme_GPR_38 -> Enzyme_GPR_38_complex | several | - | (PP1381) or (PP3648) | -
RR02006_k2: 4-Carboxymuconolactone carboxy-lyase_k2 | Enzyme_GPR_38_complex -> CO2 + 2-Oxo-2,3-dihydrofuran-5-acetate + Enzyme_GPR_38 | several | - | (PP1381) or (PP3648) | -
RR02374_k2_rev: 2-Oxo-2,5-dihydrofuran-5-acetate delta3-delat2-isomerase_k2 | 2-Oxo-2,3-dihydrofuran-5-acetate + Enzyme_GPR_484 -> Enzyme_GPR_484_complex | several | - | PP3714 | -
RR02374_k1_rev: 2-Oxo-2,5-dihydrofuran-5-acetate delta3-delat2-isomerase_k1 | Enzyme_GPR_484_complex -> 2,5-Dihydro-5-oxofuran-2-acetate + Enzyme_GPR_484 | several | - | PP3714 | -
RR02374_k1: 2-Oxo-2,5-dihydrofuran-5-acetate delta3-delat2-isomerase_k1 | 2,5-Dihydro-5-oxofuran-2-acetate + Enzyme_GPR_484 -> Enzyme_GPR_484_complex | several | - | PP3714 | -
RR02374_k2: 2-Oxo-2,5-dihydrofuran-5-acetate delta3-delat2-isomerase_k2 | Enzyme_GPR_484_complex -> 2-Oxo-2,3-dihydrofuran-5-acetate + Enzyme_GPR_484 | several | - | PP3714 | -
RR01726_k1: 4-Carboxymethylbut-3-en-4-olide enol-lactonohydrolase_k1 | H2O + 2-Oxo-2,3-dihydrofuran-5-acetate + Enzyme_GPR_370 -> Enzyme_GPR_370_complex | several | - | PP1380 | -
RR01726_k1_rev: 4-Carboxymethylbut-3-en-4-olide enol-lactonohydrolase_k1 | Enzyme_GPR_370_complex -> H2O + 2-Oxo-2,3-dihydrofuran-5-acetate + Enzyme_GPR_370 | several | - | PP1380 | -
RR01726_k2_rev: 4-Carboxymethylbut-3-en-4-olide enol-lactonohydrolase_k2 | 3-Oxoadipate + H+ + Enzyme_GPR_370 -> Enzyme_GPR_370_complex | several | - | PP1380 | -
RR01726_k2: 4-Carboxymethylbut-3-en-4-olide enol-lactonohydrolase_k2 | Enzyme_GPR_370_complex -> 3-Oxoadipate + H+ + Enzyme_GPR_370 | several | - | PP1380 | -
Enzyme_GPR_370_Import_Export | Enzyme_GPR_370 -> | several | - | unknown gene | -
Enzyme_GPR_484_Import_Export | Enzyme_GPR_484 -> | several | - | unknown gene | -
RR02215_k1: 2,5-Dihydro-5-oxofuran-2-acetate lyase (decyclizing)_k1 | H+ + 2,5-Dihydro-5-oxofuran-2-acetate + Enzyme_GPR_485 -> Enzyme_GPR_485_complex | several | - | PP3715 | -
RR02215_k1_rev: 2,5-Dihydro-5-oxofuran-2-acetate lyase (decyclizing)_k1 | Enzyme_GPR_485_complex -> H+ + 2,5-Dihydro-5-oxofuran-2-acetate + Enzyme_GPR_485 | several | - | PP3715 | -
RR02215_k2_rev: 2,5-Dihydro-5-oxofuran-2-acetate lyase (decyclizing)_k2 | cis,cis-Muconate + Enzyme_GPR_485 -> Enzyme_GPR_485_complex | several | - | PP3715 | -
RR02215_k2: 2,5-Dihydro-5-oxofuran-2-acetate lyase (decyclizing)_k2 | Enzyme_GPR_485_complex -> cis,cis-Muconate + Enzyme_GPR_485 | several | - | PP3715 | -
Enzyme_GPR_485_Import_Export | Enzyme_GPR_485 -> | several | - | unknown gene | -
Enzyme_GPR_38_Import_Export | Enzyme_GPR_38 -> | several | - | unknown gene | -
Enzyme_GPR_66_Import_Export | Enzyme_GPR_66 -> | several | - | unknown gene | -
Enzyme_GPR_379_Import_Export | Enzyme_GPR_379 -> | several | - | unknown gene | -
IR04559_k2: Orthophosphate:oxaloacetate carboxyl-lyase (phosphorylating) (R)_k2 | Enzyme_GPR_379_complex -> Oxaloacetate + Orthophosphate + H+ + Enzyme_GPR_379 | several | - | PP1505 | -
EX_EC0080_k1: EX EC0080_k1 | D-Fructose[e] + Enzyme_GPR_127 -> Enzyme_GPR_127_complex | several | - | Empty_grRule_106 | -
EX_EC0080_k1_rev: EX EC0080_k1 | Enzyme_GPR_127_complex -> D-Fructose[e] + Enzyme_GPR_127 | several | - | Empty_grRule_106 | -
EX_EC0080_k2_rev: EX EC0080_k2 | Enzyme_GPR_127 -> Enzyme_GPR_127_complex | several | - | Empty_grRule_106 | -
EX_EC0080_k2: EX EC0080_k2 | Enzyme_GPR_127_complex -> Enzyme_GPR_127 | several | - | Empty_grRule_106 | -
Enzyme_GPR_127_Import_Export | Enzyme_GPR_127 -> | several | - | unknown gene | -
Enzyme_GPR_310_Import_Export | Enzyme_GPR_310 -> | several | - | unknown gene | -
IR08829_k2: D-fructose transport via PEP:Pyr PTS_k2 | Enzyme_GPR_310_complex -> Pyruvate + D-Fructose 1-phosphate + Enzyme_GPR_310 | several | - | PP0793 and PP0795 | -
IR08910_k1: fructose-1-phosphate kinase_k1 | D-Fructose 1-phosphate + ATP + Enzyme_GPR_311 -> Enzyme_GPR_311_complex | several | - | PP0794 | -
IR08910_k1_rev: fructose-1-phosphate kinase_k1 | Enzyme_GPR_311_complex -> D-Fructose 1-phosphate + ATP + Enzyme_GPR_311 | several | - | PP0794 | -
Enzyme_GPR_311_Import_Export | Enzyme_GPR_311 -> | several | - | unknown gene | -
IR08910_k2: fructose-1-phosphate kinase_k2 | Enzyme_GPR_311_complex -> ADP + H+ + D-Fructose 1,6-bisphosphate + Enzyme_GPR_311 | several | - | PP0794 | -
IR00455_k1: D-Fructose-1,6-bisphosphate 1-phosphohydrolase_k1 | H2O + D-Fructose 1,6-bisphosphate + Enzyme_GPR_566 -> Enzyme_GPR_566_complex | several | - | PP5040 | -
IR00455_k1_rev: D-Fructose-1,6-bisphosphate 1-phosphohydrolase_k1 | Enzyme_GPR_566_complex -> H2O + D-Fructose 1,6-bisphosphate + Enzyme_GPR_566 | several | - | PP5040 | -
Enzyme_GPR_566_Import_Export | Enzyme_GPR_566 -> | several | - | unknown gene | -
IR00455_k2: D-Fructose-1,6-bisphosphate 1-phosphohydrolase_k2 | Enzyme_GPR_566_complex -> Orthophosphate + D-Fructose 6-phosphate + Enzyme_GPR_566 | several | - | PP5040 | -
IR07969_k2: dATP:pyruvate O2-phosphotransferase (R)_k2 | Enzyme_GPR_36_complex -> dATP + Pyruvate + Enzyme_GPR_36 | several | - | (PP1362) or (PP4301) | -
IR05416_k1_rev: dATP:pyruvate O2-phosphotransferase (R)_k1 | Enzyme_GPR_36_complex -> H+ + dGDP + Phosphoenolpyruvate + Enzyme_GPR_36 | several | - | (PP1362) or (PP4301) | -
RR01038_k1: ATP:nucleoside-diphosphate phosphatransferase_k1 | dGDP + ATP + Enzyme_GPR_313 -> Enzyme_GPR_313_complex | several | - | PP0849 | -
RR01150_k1_rev: ATP:nucleoside-diphosphate phosphatransferase_k1 | Enzyme_GPR_313_complex -> dTDP + ATP + Enzyme_GPR_313 | several | - | PP0849 | -
RR01150_k1: ATP:nucleoside-diphosphate phosphatransferase_k1 | dTDP + ATP + Enzyme_GPR_313 -> Enzyme_GPR_313_complex | several | - | PP0849 | -
RR01150_k2: ATP:nucleoside-diphosphate phosphatransferase_k2 | Enzyme_GPR_313_complex -> ADP + dTTP + Enzyme_GPR_313 | several | - | PP0849 | -
RR01150_k2_rev: ATP:nucleoside-diphosphate phosphatransferase_k2 | ADP + dTTP + Enzyme_GPR_313 -> Enzyme_GPR_313_complex | several | - | PP0849 | -